One subsystem of Model Exported from COBRA Toolbox (emilpaulitz/PCM), a genome-scale metabolic model of an organism or community that the file does not name: 4 reactions and 2 genes.

- [FA0705] CoA 3:1;O2 [Malonyl-Coenzyme A] + holo-[acyl-carrier-protein] -> Malonyl-acyl-carrier-protein + CoA in the chloroplast. malonyl-CoA:[acyl-carrier-protein] S-malonyltransferase (EC 2.3.1.39, 2.3.1.85, 2.3.1.86, 2.3.1.-), encoded by ATCol_0_2G35040.
- Malonyl-acyl-carrier-protein + CoA -> [FA0705] CoA 3:1;O2 [Malonyl-Coenzyme A] + holo-[acyl-carrier-protein] in the chloroplast. malonyl-CoA:[acyl-carrier-protein] S-malonyltransferase (reversible) (EC 2.3.1.39, 2.3.1.85, 2.3.1.86, 2.3.1.-), encoded by ATCol_0_2G35040.
- [FA0706] 4:0-acp [Acetoacetyl-(acyl-carrier-protein)] + holo-[acyl-carrier-protein] + CO2, carbon dioxide -> H+, proton + Malonyl-acyl-carrier-protein + Acetyl-[acyl-carrier protein] in the chloroplast. Acyl-[acyl-carrier-protein]:malonyl-[acyl-carrier-protein] C-acyltransferase (decarboxylating) (reversible), encoded by ATCol_0_5G44330.
- H+, proton + Malonyl-acyl-carrier-protein + Acetyl-[acyl-carrier protein] -> [FA0706] 4:0-acp [Acetoacetyl-(acyl-carrier-protein)] + holo-[acyl-carrier-protein] + CO2, carbon dioxide in the chloroplast. Acyl-[acyl-carrier-protein]:malonyl-[acyl-carrier-protein] C-acyltransferase (decarboxylating), encoded by ATCol_0_5G44330.

Subsystem: Fatty acid metabolism